AGORA2 Enterococcus faecium UAA1024: Pyrimidine synthesis
Organism: Enterococcus faecium UAA1024
22 reactions and 16 genes.

1. Carbamoyl-Phosphate Synthase (Glutamine-Hydrolysing), EC 6.3.5.5
   2 ATP + L-glutamine + H2O + Bicarbonate → 2 ADP + Carbamoyl phosphate + L-glutamate + 2 H+ + phosphate  (cytosol)
   Genes: 1158550.3.844_1.peg or 1158550.3.845_4.peg

2. aspartate carbamoyltransferase, EC 2.1.3.2
   L-aspartate + Carbamoyl phosphate → N-Carbamoyl-L-aspartate + H+ + phosphate  (cytosol)
   Genes: 1158550.3.847_5.peg

3. Dihydroorotase, EC 3.5.2.3
   (S)-dihydroorotate + H2O ⇌ N-Carbamoyl-L-aspartate + H+  (cytosol)
   Genes: 1158550.3.846_6.peg

4. CTP Synthase (Glutamine), EC 6.3.4.2
   ATP + L-glutamine + H2O + UTP → ADP + CTP + L-glutamate + 2 H+ + phosphate  (cytosol)
   Genes: 1158550.3.2730_19.peg

5. Fumarate dependent DHORD, EC 1.3.98.1
   (S)-dihydroorotate + Fumarate → Orotate + Succinate  (cytosol)
   Genes: 1158550.3.771_9.peg

6. Orotidine-5-phosphate pyrophosphate phosphoribosyltransferase, EC 2.4.2.10
   Orotate + 5-Phospho-alpha-D-ribose 1-diphosphate → Orotidine 5-phosphate + Diphosphate  (cytosol)
   Genes: 1158550.3.840_13.peg

7. Orotidine-5-Phosphate Decarboxylase, EC 4.1.1.23
   H+ + Orotidine 5-phosphate → CO2 + UMP  (cytosol)
   Genes: 1158550.3.841_14.peg

8. Uridine Kinase (ATP:Uridine), EC 2.7.1.213, 2.7.1.48
   ATP + Uridine → ADP + H+ + UMP  (cytosol)
   Genes: U9W_RS01040

9. cytidine kinase (dCTP:Cytidine), EC 2.7.1.48
   Cytidine + dCTP → CMP + dCDP + H+  (cytosol)
   Genes: U9W_RS01040

10. cytidine kinase (dUTP:Cytidine), EC 2.7.1.48
   Cytidine + dUTP → CMP + dUDP + H+  (cytosol)
   Genes: U9W_RS01040

11. cytidine kinase (dATP:Cytidine), EC 2.7.1.48
   Cytidine + dATP → CMP + dADP + H+  (cytosol)
   Genes: U9W_RS01040

12. cytidine kinase (dGTP:Cytidine), EC 2.7.1.48
   Cytidine + dGTP → CMP + dGDP + H+  (cytosol)
   Genes: U9W_RS01040

13. cytidine kinase (dTTP:Cytidine), EC 2.7.1.48
   Cytidine + dTTP → CMP + dTDP + H+  (cytosol)
   Genes: U9W_RS01040

14. uridine kinase (GTP:Uridine), EC 2.7.1.48
   GTP + Uridine → GDP + H+ + UMP  (cytosol)
   Genes: U9W_RS01040

15. uridine kinase (ITP:Uridine), EC 2.7.1.48
   ITP(3-) + Uridine → H+ + IDP(3-) + UMP  (cytosol)
   Genes: U9W_RS01040

16. uridine kinase (UTP:Uridine), EC 2.7.1.48
   Uridine + UTP → H+ + UDP + UMP  (cytosol)
   Genes: U9W_RS01040

17. uridine kinase (dCTP:Uridine), EC 2.7.1.48
   dCTP + Uridine → dCDP + H+ + UMP  (cytosol)
   Genes: U9W_RS01040

18. uridine kinase (dUTP:Uridine), EC 2.7.1.48
   dUTP + Uridine → dUDP + H+ + UMP  (cytosol)
   Genes: U9W_RS01040

19. uridine kinase (dATP:Uridine), EC 2.7.1.48
   dATP + Uridine → dADP + H+ + UMP  (cytosol)
   Genes: U9W_RS01040

20. uridine kinase (dGTP:Uridine), EC 2.7.1.48
   dGTP + Uridine → dGDP + H+ + UMP  (cytosol)
   Genes: U9W_RS01040

21. uridine kinase (dTTP:Uridine), EC 2.7.1.48
   dTTP + Uridine → dTDP + H+ + UMP  (cytosol)
   Genes: U9W_RS01040

22. yUMP synthetase, EC 4.2.1.70
   alpha-D-Ribose 5-phosphate + uracil ⇌ H2O + Pseudouridine 5-phosphate  (cytosol)
   Genes: ((U9W_RS01725 or U9W_RS00645) and U9W_RS10620) or (U9W_RS08380 and U9W_RS09610 and unknown gene and (U9W_RS05895 or U9W_RS01030) and unknown genes

Genes: 1158550.3.847_5.peg, 1158550.3.844_1.peg, 1158550.3.845_4.peg, 1158550.3.2730_19.peg, 1158550.3.771_9.peg, 1158550.3.846_6.peg, 1158550.3.841_14.peg, 1158550.3.840_13.peg, U9W_RS01040, U9W_RS01725, U9W_RS00645, U9W_RS10620, U9W_RS08380, U9W_RS09610, U9W_RS05895, U9W_RS01030